Biosynthesis of vancomycin group antibiotics in Dechloromonas aromatica (strain RCB)
Subsystem of Path2Models BMID000000141399, a genome-scale metabolic model of Dechloromonas aromatica (strain RCB). It holds 1 reaction and 2 genes.
The model assigns no subsystems; reactions are grouped by the KEGG pathway of their KEGG reaction, so a group may be only a fragment of its pathway. Arrows are two-way because the pipeline did not curate directions.

1. dTDPglucose 4,6-hydro-lyase (MNXR5009_i), EC 4.2.1.46
   H2O + dTDP-4-dehydro-6-deoxy-alpha-D-glucose <=> dTDP-alpha-D-glucose  (intracellular)
   Genes: Daro_1237 or MetaCyc_GI5B_1280_MONOMER
   KEGG R06513